Phosphotransferase system (PTS) - Peribacillus sp. JNUCC41
KEGG pathway perj02060
Organism: Peribacillus sp. JNUCC41 (Prokaryotes > Bacteria > Bacilli > Peribacillus)
The steps and any description are KEGG's general ones. This genome's genes are matched to them by orthology.
Only part of this genome's gene assignments is listed here.
Class: Environmental Information Processing > Membrane transport

## Interactions and regulation (reference wiring, genes placed by orthology)
  D-Glucose is linked to JNUCC41_03595 [crr] (relation type not given).
  JNUCC41_03595 [crr] is linked to D-Glucose 6-phosphate (relation type not given).
  pfkB is linked to beta-D-Fructose 1,6-bisphosphate (relation type not given).
  Maltose/D-Glucose is linked to the complex of JNUCC41_04080 [malX] + JNUCC41_03595 [crr] (relation type not given).
  The complex of JNUCC41_04080 [malX] + JNUCC41_03595 [crr] is linked to Maltose 6'-phosphate/D-Glucose 6-phosphate (relation type not given).
  D-Glucose/D-Glucoside is linked to JNUCC41_11015 [ptsG] (relation type not given).
  JNUCC41_11015 [ptsG] is linked to D-Glucose 6-phosphate (relation type not given).
  Sucrose is linked to JNUCC41_20590 [scrA] (relation type not given).
  JNUCC41_20590 [scrA] is linked to Sucrose 6-phosphate (relation type not given).
  Arbutin/Salicin/Cellobiose is linked to JNUCC41_03595 [crr] (relation type not given).
  JNUCC41_03595 [crr] is linked to Arbutin 6-phosphate/Salicin 6-phosphate/6-Phospho-beta-D-glucosyl-(1,4)-D-glucose (relation type not given).
  alpha,alpha-Trehalose is linked to the complex of treP + JNUCC41_03595 [crr] (relation type not given).
  The complex of treP + JNUCC41_03595 [crr] is linked to alpha,alpha'-Trehalose 6-phosphate (relation type not given).
  N-Acetylmuramate is linked to JNUCC41_03595 [crr] (relation type not given).
  JNUCC41_03595 [crr] is linked to N-Acetylmuramic acid 6-phosphate (relation type not given).
  Mannitol is linked to JNUCC41_02515 [mtlA] (relation type not given).
  JNUCC41_02515 [mtlA] is linked to D-Mannitol 1-phosphate (relation type not given).
  Ascorbate is linked to the complex of JNUCC41_03875 [ulaA] + JNUCC41_03880 [ulaB]/JNUCC41_03885 [ulaB] (relation type not given).
  The complex of JNUCC41_03875 [ulaA] + JNUCC41_03880 [ulaB]/JNUCC41_03885 [ulaB] is linked to L-Ascorbate 6-phosphate (relation type not given).
  Cellobiose/Chitobiose is linked to the complex of JNUCC41_17515 [celB]/JNUCC41_24360 [celB] + JNUCC41_17510 [celA]/JNUCC41_24365 [celA] + JNUCC41_17520 [celC] (relation type not given).
  The complex of JNUCC41_17515 [celB]/JNUCC41_24360 [celB] + JNUCC41_17510 [celA]/JNUCC41_24365 [celA] + JNUCC41_17520 [celC] is linked to N,N'-Diacetylchitobiose 6'-phosphate/6-Phospho-beta-D-glucosyl-(1,4)-D-glucose (relation type not given).

## Genes
  pfkB (JNUCC41_23675): 1-phosphofructokinase [K00882; EC 2.7.1.56]
  JNUCC41_17520: cellobiose PTS system EIIA component [K02759; EC 2.7.1.196, 2.7.1.205]
  JNUCC41_17510: cellobiose PTS system EIIB component [K02760; EC 2.7.1.196, 2.7.1.205]
  JNUCC41_24365: cellobiose PTS system EIIB component [K02760; EC 2.7.1.196, 2.7.1.205]
  JNUCC41_17515: cellobiose PTS system EIIC component [K02761]
  JNUCC41_24360: cellobiose PTS system EIIC component [K02761]
  JNUCC41_23670: fructose PTS system EIIBC or EIIC component [K02770; EC 2.7.1.202]
  JNUCC41_03595: sugar PTS system EIIA component [K02777; EC 2.7.1.-]
  JNUCC41_04080: maltose/glucose PTS system EIICB component [K02791; EC 2.7.1.199, 2.7.1.208]
  JNUCC41_02515: mannitol PTS system EIICBA or EIICB component [K02800; EC 2.7.1.197]
  JNUCC41_20590: sucrose PTS system EIIBCA or EIIBC component [K02810; EC 2.7.1.211]
  treP (JNUCC41_18935): PTS system trehalose-specific EIIBC component [K02819; EC 2.7.1.201]
  JNUCC41_03880: ascorbate PTS system EIIB component [K02822; EC 2.7.1.194]
  JNUCC41_03885: ascorbate PTS system EIIB component [K02822; EC 2.7.1.194]
  JNUCC41_03875: ascorbate PTS system EIIC component [K03475]
  ptsP (JNUCC41_16005): phosphoenolpyruvate-protein phosphotransferase (PTS system enzyme I) [K08483; EC 2.7.3.9]
  JNUCC41_11015: glucose PTS system EIICBA or EIICB component [K20118; EC 2.7.1.199]
